AGORA2 Cutibacterium acnes HL037PA1: Pyruvate metabolism
Organism: Cutibacterium acnes HL037PA1
21 reactions and 26 genes.

reaction | equation | compartment | EC | gene rule | PMID
aldehyde dehydrogenase (aminoacetaldehyde, nad[c]) | Aminoacetaldehyde + H2O + NAD+ <=> Glycine + 2 H+ + NADH | cytosol | 1.2.1.3 | WP_002544332.1 | -
(R)-Acetoin racemase | (R)-Acetoin <=> (S)-Acetoin | cytosol | - | WP_002516775.1 or HMPREF9620_RS01000 | -
2-Oxogluterate synthase | CO2 + NADH + Succinyl-CoA => 2-Oxoglutarate + CoA + NAD+ | cytosol | 1.2.4.2, 1.8.1.4, 2.3.1.61 | HMPREF9620_RS00690 or HMPREF9620_RS00690 | -
alcohol dehydrogenase (glycerol) | D-Glyceraldehyde + H+ + NADH <=> Glycerol + NAD+ | cytosol | 1.1.1.1 | WP_002520084.1 or WP_002544486.1 or HMPREF9620_RS07415 or HMPREF9620_RS09875 or HMPREF9620_RS01600 or HMPREF9620_RS05405 | -
Dihydroxyacetone phosphotransferase | glycerone + Phosphoenolpyruvate => Dihydroxyacetone phosphate + Pyruvate | cytosol | 2.7.1.121 | HMPREF9620_RS10275 or HMPREF9620_RS10275 or HMPREF9620_RS10280 or HMPREF9620_RS10285 | -
D-Lactate Dehydrogenase | D-lactate + NAD+ <=> H+ + NADH + Pyruvate | cytosol | 1.1.1.28 | HMPREF9620_RS09865 or HMPREF9620_RS09865 | -
pyruvate formate lyase | CoA + Pyruvate => Acetyl-CoA + Formate | cytosol | 2.3.1.54 | - | -
acetaldehyde dehydrogenase (acetylating) | Acetaldehyde + CoA + NAD+ <=> Acetyl-CoA + H+ + NADH | cytosol | 1.2.1.10 | - | -
Acetyl-CoA:carbon-dioxide ligase (ADP-forming) | Acetyl-CoA + Carboxybiotin-carboxyl-carrier protein => Holocarboxylase (biotin covalent bound to Lys residue of apoC) + Malonyl-CoA | cytosol | 6.4.1.2 | HMPREF9620_RS06710 and HMPREF9620_RS06710 | -
Pyruvate-flavodoxin oxidoreductase (EC 1.2.7.-) | Acetyl-CoA + CO2 + Reduced ferredoxin <=> CoA + Oxidized ferredoxin + H+ + Pyruvate | cytosol | 1.2.7.1 | HMPREF9620_RS08100 | -
pyruvate oxidase | H2O + Pyruvate + Ubiquinone-8 => Acetate + CO2 + Ubiquinol-8 | cytosol | 1.2.2.2 | HMPREF9620_RS04390 | -
acetate kinase | Acetate + ATP <=> Acetyl phosphate + ADP | cytosol | 2.7.2.1 | - | -
phosphotransacetylase | Acetyl-CoA + phosphate <=> Acetyl phosphate + CoA | cytosol | 2.3.1.8 | - | -
Pyrophosphate:acetate phosphotransferase | Acetate + Diphosphate => Acetyl phosphate + phosphate | cytosol | - | WP_002515151.1 or HMPREF9620_RS03875 | -
pyruvate oxidase | H+ + O2 + phosphate + Pyruvate => Acetyl phosphate + CO2 + Hydrogen peroxide | cytosol | 1.2.3.3 | WP_002516994.1 | -
D-Lactate dehydrogenase irreversible | 2 Ferricytochrome c + D-lactate => 2 Ferrocytochrome C + 2 H+ + Pyruvate | cytosol | 1.1.2.4, 1.1.2.5 | HMPREF9620_RS09865 | -
S lactate acetaldehyde lyase formate forming | L-lactate => Acetaldehyde + Formate | cytosol | - | HMPREF9620_RS00915 or HMPREF9620_RS05450 | -
D-lactate dehydrogenase | D-lactate + Ubiquinone-8 => Pyruvate + Ubiquinol-8 | cytosol | 1.1.2.4 | HMPREF9620_RS09865 | -
L-Lactate dehydrogenase, irreversible | 2 Ferricytochrome c + L-lactate => 2 Ferrocytochrome C + 2 H+ + Pyruvate | cytosol | - | HMPREF9620_RS10255 or WP_002515491.1 or HMPREF9620_RS02500 or HMPREF9620_RS07355 | -
L-Lactate dehydrogenase (ubiquinone) | L-lactate + Ubiquinone-8 => Pyruvate + Ubiquinol-8 | cytosol | 1.1.2.3 | WP_002515491.1 or HMPREF9620_RS07355 or HMPREF9620_RS02500 or HMPREF9620_RS10255 | -
L-Lactate dehydrogenase (menaquinone) | L-lactate + Menaquinone 8 => Menaquinol 8 + Pyruvate | cytosol | 1.1.2.3 | HMPREF9620_RS10255 or HMPREF9620_RS02500 or WP_002515491.1 or HMPREF9620_RS07355 | -

Genes: WP_002544332.1, HMPREF9620_RS06710, WP_002516775.1, HMPREF9620_RS01000, HMPREF9620_RS00690, WP_002520084.1, WP_002544486.1, HMPREF9620_RS07415, HMPREF9620_RS09875, HMPREF9620_RS01600, HMPREF9620_RS05405, HMPREF9620_RS10275, HMPREF9620_RS10280, HMPREF9620_RS10285, HMPREF9620_RS09865, HMPREF9620_RS00915, HMPREF9620_RS05450, HMPREF9620_RS10255, WP_002515491.1, HMPREF9620_RS02500, HMPREF9620_RS07355, HMPREF9620_RS08100, HMPREF9620_RS04390, WP_002515151.1, HMPREF9620_RS03875, WP_002516994.1